A KEGG organism pathway
Organism: Brucella melitensis M5-90 (Prokaryotes > Bacteria > Alphaproteobacteria > Brucella) (part 8 of 8)
Derived from the reference map by orthology, which does not show that the pathway is active here.

Further reactions:
  N-Acetyl-D-glucosamine 6-phosphate <=> N-Acetyl-D-mannosamine 6-phosphate (R02087, EC 5.1.3.9). Catalysed by N-acetylmannosamine-6-phosphate 2-epimerase / N-acetylmannosamine kinase: BM590_B0380.
  Taurocholate <=> Cholic acid. Taurocholate + H2O <=> Cholic acid + Taurine (R02797, EC 3.5.1.24). Catalysed by choloylglycine hydrolase: BM590_A1467.
  Glycocholate <=> Cholic acid. Glycocholate + H2O <=> Cholic acid + Glycine (R05835, EC 3.5.1.24). Catalysed by choloylglycine hydrolase: BM590_A1467.
  CDP-diacylglycerol <=> Phosphatidylglycerophosphate. CDP-diacylglycerol + sn-Glycerol 3-phosphate <=> CMP + Phosphatidylglycerophosphate (R01801, EC 2.7.8.5). Catalysed by CDP-diacylglycerol---glycerol-3-phosphate 3-phosphatidyltransferase: BM590_A0712.
  Cardiolipin <=> Phosphatidylglycerol. 2 Phosphatidylglycerol <=> Cardiolipin + Glycerol (R07390, EC 2.7.8.-). Catalysed by cardiolipin synthase A/B: BM590_B1034.
  D-Glucose 6-phosphate <=> D-Glucose. ATP + D-Glucose <=> ADP + D-Glucose 6-phosphate (R00299, EC 2.7.1.2). Catalysed by glucokinase: BM590_B1023.
  D-Glucose 6-phosphate <=> D-Fructose 6-phosphate (R00771, EC 5.3.1.9). Catalysed by glucose-6-phosphate isomerase: BM590_A0313.
  D-Ornithine <=> 5-Amino-2-oxopentanoic acid. D-Ornithine + 2-Oxo acid <=> 5-Amino-2-oxopentanoic acid + D-Amino acid (R02459, EC 2.6.1.21). Catalysed by D-alanine transaminase: BM590_B0901.
  Cys-Gly <=> Glycine + L-Cysteine. Cys-Gly + H2O <=> L-Cysteine + Glycine (R00899, EC 3.4.11.1, 3.4.11.2). Catalysed by leucyl aminopeptidase: BM590_A0703, BM590_A2169; aminopeptidase N: BM590_A0635.
  Glutathione <=> R-S-Glutathione. RX + Glutathione <=> Halide + R-S-Glutathione (R03522, EC 2.5.1.18). Catalysed by glutathione S-transferase: BM590_A0716, BM590_A1491, BM590_B0977, BM590_B1018.
  R-S-Cysteinylglycine <=> S-Substituted L-cysteine. R-S-Cysteinylglycine + H2O <=> S-Substituted L-cysteine + Glycine (R04951, EC 3.4.11.1, 3.4.11.2). Catalysed by leucyl aminopeptidase: BM590_A0703, BM590_A2169; aminopeptidase N: BM590_A0635.
  Glutathione disulfide <=> Glutathione. 2 Glutathione + NADP+ <=> Glutathione disulfide + NADPH + H+ (R00115, EC 1.8.1.7). Catalysed by glutathione reductase (NADPH): BM590_A1013.
  Glutathione <=> 5-Oxoproline + Cys-Gly. Glutathione <=> Cys-Gly + 5-Oxoproline (R11861, EC 4.3.2.7). Catalysed by glutathione-specific gamma-glutamylcyclotransferase: BM590_A1977.
  Glutathione disulfide <=> Glutathione. 2 Glutathione + ROOH <=> Glutathione disulfide + H2O + ROH (R12578, EC 1.11.1.27). Catalysed by glutaredoxin/glutathione-dependent peroxiredoxin: BM590_A0496.
  L-Fuculose 1-phosphate <=> Glycerone phosphate. L-Fuculose 1-phosphate <=> Glycerone phosphate + (S)-Lactaldehyde (R02262, EC 4.1.2.17). Catalysed by L-fuculose-phosphate aldolase: BM590_B1050.
  Nitroalkane <=> Nitrite. Ethylnitronate + Oxygen + Reduced FMN <=> Acetaldehyde + Nitrite + FMN + H2O (R00025, EC 1.13.12.16). Catalysed by nitronate monooxygenase: BM590_B0797.
  Peptide <=> L-Proline. Peptide + H2O <=> L-Proline + Peptide (R00135, EC 3.4.11.5). Catalysed by proline iminopeptidase: BM590_A0342.
  4-Hydroxy-2-oxoglutarate <=> Glyoxylate. 4-Hydroxy-2-oxoglutarate <=> Pyruvate + Glyoxylate (R00470, EC 4.1.3.42). Catalysed by 2-dehydro-3-deoxyphosphogluconate aldolase / (4S)-4-hydroxy-2-oxoglutarate aldolase: BM590_B0087.
  L-Asparagine <=> L-Aspartate. L-Asparagine + H2O <=> L-Aspartate + Ammonia (R00485, EC 3.5.1.1). Catalysed by L-asparaginase: BM590_A1946, BM590_A1948.
  ITP <=> IMP. ITP + H2O <=> IMP + Diphosphate (R00720, EC 3.6.1.66). Catalysed by XTP/dITP diphosphohydrolase: BM590_A0184; nucleoside triphosphate diphosphatase: BM590_A1064.
  ITP <=> IDP. ATP + IDP <=> ADP + ITP (R00722, EC 2.7.4.6). Catalysed by nucleoside-diphosphate kinase: BM590_A0708.
  Ethanol <=> Acetaldehyde. Ethanol + NAD+ <=> Acetaldehyde + NADH + H+ (R00754, EC 1.1.1.1). Catalysed by S-(hydroxymethyl)glutathione dehydrogenase / alcohol dehydrogenase: BM590_A0133; alcohol dehydrogenase, propanol-preferring: BM590_A0210, BM590_A1059.
  D-Ribose <=> D-Ribose 5-phosphate. ATP + D-Ribose <=> ADP + D-Ribose 5-phosphate (R01051, EC 2.7.1.15). Catalysed by ribokinase: rbsK (BM590_B0005).
  O-Acetyl-L-homoserine <=> L-Homocysteine. O-Acetyl-L-homoserine + Hydrogen sulfide <=> L-Homocysteine + Acetate (R01287, EC 2.5.1.49). Catalysed by O-acetylhomoserine (thiol)-lyase: BM590_A0803.
  Acyl-[acyl-carrier protein] <=> trans-2,3-Dehydroacyl-[acyl-carrier protein]. Acyl-[acyl-carrier protein] + NADP+ <=> trans-2,3-Dehydroacyl-[acyl-carrier protein] + NADPH + H+ (R01404, EC 1.3.1.10). Catalysed by enoyl-[acyl-carrier protein] reductase I: BM590_A0441, BM590_A2159.
  D-Xylonate <=> 2-Dehydro-3-deoxy-D-xylonate. D-Xylonate <=> 2-Dehydro-3-deoxy-D-xylonate + H2O (R02429, EC 4.2.1.82). Catalysed by xylonate dehydratase: BM590_B0909.
  D-Xylose <=> D-Xylulose (R01432, EC 5.3.1.5). Catalysed by xylose isomerase: BM590_A0559.
  Cob(I)alamin <=> Cobamide coenzyme. ATP + Cob(I)alamin <=> Triphosphate + Cobamide coenzyme (R01492, EC 2.5.1.17). Catalysed by cob(I)alamin adenosyltransferase: BM590_A1962; cob(I)alamin adenosyltransferase: BM590_A1309.
  Deoxycytidine <=> dCMP. dCMP + H2O <=> Deoxycytidine + Orthophosphate (R01664, EC 3.1.3.5, 3.1.3.89). Catalysed by 5'/3'-nucleotidase: BM590_A0894; 5'-nucleotidase: BM590_A0683.
  Pyridoxal <=> Pyridoxamine. Pyridoxamine + H2O + Oxygen <=> Pyridoxal + Ammonia + Hydrogen peroxide (R01710, EC 1.4.3.5). Catalysed by pyridoxamine 5'-phosphate oxidase: BM590_A0436.
  Pyridoxal <=> Pyridoxine. Pyridoxine + Oxygen <=> Pyridoxal + Hydrogen peroxide (R01711, EC 1.4.3.5). Catalysed by pyridoxamine 5'-phosphate oxidase: BM590_A0436.
  (R)-S-Lactoylglutathione <=> (R)-Lactate. (R)-S-Lactoylglutathione + H2O <=> Glutathione + (R)-Lactate (R01736, EC 3.1.2.6). Catalysed by hydroxyacylglutathione hydrolase: BM590_A1513, BM590_A1921.
  O-Acetyl-L-homoserine <=> L-Homoserine. Acetyl-CoA + L-Homoserine <=> CoA + O-Acetyl-L-homoserine (R01776, EC 2.3.1.31). Catalysed by homoserine O-succinyltransferase/O-acetyltransferase: metA.
  D-Glucosamine <=> D-Glucosamine 6-phosphate. ATP + D-Glucosamine <=> ADP + D-Glucosamine 6-phosphate (R01961, EC 2.7.1.8). Catalysed by glucosamine kinase: BM590_B0488, BM590_B1093.
  O-Acetyl-L-homoserine <=> L-Homocysteine. O-Acetyl-L-homoserine + Thiosulfate + Thioredoxin + H+ <=> L-Homocysteine + Sulfite + Thioredoxin disulfide + Acetate (R02026). Catalysed by O-acetylhomoserine (thiol)-lyase: BM590_A0803.
  Imidazole-4-acetaldehyde <=> Imidazole-4-acetate. Imidazole-4-acetaldehyde + NAD+ + H2O <=> Imidazole-4-acetate + NADH + H+ (R04065, EC 1.2.1.3). Catalysed by aldehyde dehydrogenase (NAD+): BM590_B0640, BM590_B0990, BM590_B1031.
  Mannitol <=> D-Mannitol 1-phosphate. D-Mannitol 1-phosphate + H2O <=> Mannitol + Orthophosphate (R02167, EC 3.1.3.22). Catalysed by mannitol-1-/sugar-/sorbitol-6-phosphatase: BM590_A0868.
  Nicotinamide-beta-riboside <=> Nicotinamide D-ribonucleotide. Nicotinamide D-ribonucleotide + H2O <=> Nicotinamide-beta-riboside + Orthophosphate (R02323, EC 3.1.3.5). Catalysed by 5'/3'-nucleotidase: BM590_A0894.
  Nicotinamide D-ribonucleotide <=> NAD+. NAD+ + H2O <=> AMP + Nicotinamide D-ribonucleotide (R00103, EC 3.6.1.22, 3.6.1.9). Catalysed by NAD+ diphosphatase: BM590_A0036; nucleoside triphosphate diphosphatase: BM590_A1064.
  Nicotinamide D-ribonucleotide <=> NAD+. ATP + Nicotinamide D-ribonucleotide <=> Diphosphate + NAD+ (R00137, EC 2.7.7.18). Catalysed by nicotinate-nucleotide adenylyltransferase: BM590_A1832.
  Nicotinamide D-ribonucleotide <=> Nicotinate D-ribonucleotide. Nicotinamide D-ribonucleotide + H2O <=> Nicotinate D-ribonucleotide + Ammonia (R02322, EC 3.5.1.42). Catalysed by nicotinamide-nucleotide amidase: BM590_A1119.
  2,4-Diketo-3-deoxy-L-fuconate <=> (S)-Lactate. 2,4-Diketo-3-deoxy-L-fuconate + H2O <=> (S)-Lactate + Pyruvate (R10691, EC 3.7.1.26). Catalysed by 2,4-didehydro-3-deoxy-L-rhamnonate hydrolase: BM590_A0251.
  Deoxyuridine <=> dUMP. dUMP + H2O <=> Deoxyuridine + Orthophosphate (R02102, EC 3.1.3.5, 3.1.3.89). Catalysed by 5'/3'-nucleotidase: BM590_A0894; 5'-nucleotidase: BM590_A0683.
  (R)-Lactaldehyde <=> Methylglyoxal. (R)-Lactaldehyde + NAD+ <=> Methylglyoxal + NADH + H+ (R02527, EC 1.1.1.79). Catalysed by glyoxylate/hydroxypyruvate reductase: BM590_A0005.
  (R)-S-Lactoylglutathione <=> Methylglyoxal. (R)-S-Lactoylglutathione <=> Glutathione + Methylglyoxal (R02530, EC 4.4.1.5). Catalysed by lactoylglutathione lyase: BM590_A0056, BM590_A1271.
  beta-D-Fructose 6-phosphate <=> alpha-D-Glucose 6-phosphate. alpha-D-Glucose 6-phosphate <=> beta-D-Fructose 6-phosphate (R02740, EC 5.3.1.9). Catalysed by glucose-6-phosphate isomerase: BM590_A0313.
  2-Deoxy-D-ribose 5-phosphate <=> Deoxyribose. 2-Deoxy-D-ribose 5-phosphate + ADP <=> Deoxyribose + ATP (R02750, EC 2.7.1.15). Catalysed by ribokinase: rbsK.
  3-Oxoacyl-[acyl-carrier protein] <=> (3R)-3-Hydroxyacyl-[acyl-carrier protein]. (3R)-3-Hydroxyacyl-[acyl-carrier protein] + NADP+ <=> 3-Oxoacyl-[acyl-carrier protein] + NADPH + H+ (R02767, EC 1.1.1.100). Catalysed by 3-oxoacyl-[acyl-carrier protein] reductase: BM590_A0476, BM590_B0031, fabG, BM590_B0740, BM590_B0989.
  (3R)-3-Hydroxyacyl-[acyl-carrier protein] <=> trans-2,3-Dehydroacyl-[acyl-carrier protein]. (3R)-3-Hydroxyacyl-[acyl-carrier protein] <=> trans-2,3-Dehydroacyl-[acyl-carrier protein] + H2O (R10208, EC 4.2.1.59). Catalysed by 3-hydroxyacyl-[acyl-carrier protein] dehydratase / trans-2-decenoyl-[acyl-carrier protein] isomerase: BM590_A2161; 3-hydroxyacyl-[acyl-carrier-protein] dehydratase: BM590_A1152.
  UDP-N-acetylmuramoyl-L-alanine <=> UDP-N-acetylmuramoyl-L-alanyl-D-glutamate. ATP + UDP-N-acetylmuramoyl-L-alanine + D-Glutamate <=> ADP + Orthophosphate + UDP-N-acetylmuramoyl-L-alanyl-D-glutamate (R02783, EC 6.3.2.9). Catalysed by UDP-N-acetylmuramoylalanine--D-glutamate ligase: BM590_A1434.
  UDP-N-acetylmuramoyl-L-alanyl-gamma-D-glutamyl-L-lysine <=> UDPMurNAc(oyl-L-Ala-D-gamma-Glu-L-Lys-D-Ala-D-Ala). ATP + UDP-N-acetylmuramoyl-L-alanyl-gamma-D-glutamyl-L-lysine + D-Alanyl-D-alanine <=> ADP + Orthophosphate + UDPMurNAc(oyl-L-Ala-D-gamma-Glu-L-Lys-D-Ala-D-Ala) (R04573, EC 6.3.2.10). Catalysed by UDP-N-acetylmuramoyl-tripeptide--D-alanyl-D-alanine ligase: BM590_A1436.
  UDPMurNAc(oyl-L-Ala-D-gamma-Glu-L-Lys-D-Ala-D-Ala) <=> MurAc(oyl-L-Ala-D-gamma-Glu-L-Lys-D-Ala-D-Ala)-diphospho-undecaprenol. UDPMurNAc(oyl-L-Ala-D-gamma-Glu-L-Lys-D-Ala-D-Ala) + di-trans,poly-cis-Undecaprenyl phosphate <=> UMP + MurAc(oyl-L-Ala-D-gamma-Glu-L-Lys-D-Ala-D-Ala)-diphospho-undecaprenol (R05629, EC 2.7.8.13). Catalysed by phospho-N-acetylmuramoyl-pentapeptide-transferase: BM590_A1435.
  MurAc(oyl-L-Ala-D-gamma-Glu-L-Lys-D-Ala-D-Ala)-diphospho-undecaprenol <=> Undecaprenyl-diphospho-N-acetylmuramoyl-(N-acetylglucosamine)-L-alanyl-gamma-D-glutamyl-L-lysyl-D-alanyl-D-alanine. MurAc(oyl-L-Ala-D-gamma-Glu-L-Lys-D-Ala-D-Ala)-diphospho-undecaprenol + UDP-N-acetyl-alpha-D-glucosamine <=> Undecaprenyl-diphospho-N-acetylmuramoyl-(N-acetylglucosamine)-L-alanyl-gamma-D-glutamyl-L-lysyl-D-alanyl-D-alanine + UDP (R05662, EC 2.4.1.227). Catalysed by UDP-N-acetylglucosamine--N-acetylmuramyl-(pentapeptide) pyrophosphoryl-undecaprenol N-acetylglucosamine transferase: BM590_A1432.
  XTP <=> Xanthosine 5'-phosphate. XTP + H2O <=> Xanthosine 5'-phosphate + Diphosphate (R02720, EC 3.6.1.66). Catalysed by XTP/dITP diphosphohydrolase: BM590_A0184.
  Pantetheine <=> Pantetheine 4'-phosphate. ATP + Pantetheine <=> ADP + Pantetheine 4'-phosphate (R02971, EC 2.7.1.33). Catalysed by type I pantothenate kinase: BM590_A2072.
  UDP-N-acetylmuramoyl-L-alanine <=> UDP-N-acetylmuramate. ATP + UDP-N-acetylmuramate + L-Alanine <=> ADP + Orthophosphate + UDP-N-acetylmuramoyl-L-alanine (R03193, EC 6.3.2.8). Catalysed by UDP-N-acetylmuramate--alanine ligase: BM590_A1431.
  4-Trimethylammoniobutanal <=> 4-Trimethylammoniobutanoate. 4-Trimethylammoniobutanal + NAD+ + H2O <=> 4-Trimethylammoniobutanoate + NADH + H+ (R03283, EC 1.2.1.3). Catalysed by aldehyde dehydrogenase (NAD+): BM590_B0640, BM590_B0990, BM590_B1031.
  2-Carboxy-2,5-dihydro-5-oxofuran-2-acetate <=> 3-Carboxy-cis,cis-muconate (R03307, EC 5.5.1.2). Catalysed by 3-carboxy-cis,cis-muconate cycloisomerase: pcaB (BM590_B0616).
  3-Carboxy-cis,cis-muconate <=> 3,4-Dihydroxybenzoate. 3,4-Dihydroxybenzoate + Oxygen <=> 3-Carboxy-cis,cis-muconate (R01631, EC 1.13.11.3). Catalysed by protocatechuate 3,4-dioxygenase, alpha subunit: BM590_B0615; protocatechuate 3,4-dioxygenase, beta subunit: BM590_B0614.
  2-Carboxy-2,5-dihydro-5-oxofuran-2-acetate <=> 2-Oxo-2,3-dihydrofuran-5-acetate. 2-Carboxy-2,5-dihydro-5-oxofuran-2-acetate <=> 2-Oxo-2,3-dihydrofuran-5-acetate + CO2 (R03470, EC 4.1.1.44). Catalysed by 4-carboxymuconolactone decarboxylase: pcaC (BM590_B0613).
  2',3'-Cyclic AMP <=> 3'-AMP. 2',3'-Cyclic AMP + H2O <=> 3'-AMP (R03537, EC 3.1.4.16). Catalysed by 2',3'-cyclic-nucleotide 2'-phosphodiesterase: BM590_A1715.
  3'-AMP <=> Adenosine. 3'-AMP + H2O <=> Adenosine + Orthophosphate (R01562, EC 3.1.3.6). Catalysed by 5'/3'-nucleotidase: BM590_A0894.
  2',3'-Cyclic UMP <=> 3'-UMP. 2',3'-Cyclic UMP + H2O <=> 3'-UMP (R03538, EC 3.1.4.16). Catalysed by 2',3'-cyclic-nucleotide 2'-phosphodiesterase: BM590_A1715.
  3'-UMP <=> Uridine. 3'-UMP + H2O <=> Uridine + Orthophosphate (R01877, EC 3.1.3.6). Catalysed by 5'/3'-nucleotidase: BM590_A0894.
  Carbamate <=> Carbamoyl phosphate. ATP + Carbamate <=> ADP + Carbamoyl phosphate (R01395, EC 6.3.5.5). Catalysed by carbamoyl-phosphate synthase large subunit: BM590_A1487; carbamoyl-phosphate synthase small subunit: BM590_A1482.
  L-Selenocysteine <=> L-Alanine + Hydrogen selenide. L-Selenocysteine + Reduced acceptor <=> Hydrogen selenide + L-Alanine + Acceptor (R03599, EC 4.4.1.16). Catalysed by cysteine desulfurase / selenocysteine lyase: BM590_A0944.
  2-Dehydro-3-deoxy-L-fuconate <=> L-Fuconate. L-Fuconate <=> 2-Dehydro-3-deoxy-L-fuconate + H2O (R03688, EC 4.2.1.68). Catalysed by L-fuconate dehydratase: BM590_A0252.
  Phylloquinone <=> Phylloquinol. Phylloquinone + NADH + H+ <=> Phylloquinol + NAD+ (R03816, EC 1.6.5.2). Catalysed by NAD(P)H dehydrogenase (quinone): BM590_A1048.
  Glutaminyl-tRNA <=> L-Glutamyl-tRNA(Gln). Glutaminyl-tRNA + L-Glutamate + Orthophosphate + ADP <=> L-Glutamyl-tRNA(Gln) + L-Glutamine + ATP + H2O (R03905, EC 6.3.5.7). Catalysed by aspartyl-tRNA(Asn)/glutamyl-tRNA(Gln) amidotransferase subunit A: BM590_A0589, gatA (BM590_B0565), BM590_B0983; aspartyl-tRNA(Asn)/glutamyl-tRNA(Gln) amidotransferase subunit B: BM590_A0908; aspartyl-tRNA(Asn)/glutamyl-tRNA(Gln) amidotransferase subunit C: gatC (BM590_B0566).
  2',3'-Cyclic CMP <=> 3'-CMP. 2',3'-Cyclic CMP + H2O <=> 3'-CMP (R03929, EC 3.1.4.16). Catalysed by 2',3'-cyclic-nucleotide 2'-phosphodiesterase: BM590_A1715.
  3'-CMP <=> Cytidine. 3'-CMP + H2O <=> Cytidine + Orthophosphate (R02370, EC 3.1.3.6). Catalysed by 5'/3'-nucleotidase: BM590_A0894.
  3-Hydroxyisovaleryl-CoA <=> 3-Methylcrotonyl-CoA. 3-Hydroxyisovaleryl-CoA <=> 3-Methylcrotonyl-CoA + H2O (R04137, EC 4.2.1.17). Catalysed by enoyl-CoA hydratase: BM590_A2172, BM590_B0216, BM590_B1077; 3-hydroxyacyl-CoA dehydrogenase / enoyl-CoA hydratase / 3-hydroxybutyryl-CoA epimerase: BM590_B0759.
  (2S,3S)-3-Hydroxy-2-methylbutanoyl-CoA <=> 2-Methylacetoacetyl-CoA. (2S,3S)-3-Hydroxy-2-methylbutanoyl-CoA + NAD+ <=> 2-Methylacetoacetyl-CoA + NADH + H+ (R04203, EC 1.1.1.35). Catalysed by 3-hydroxyacyl-CoA dehydrogenase / enoyl-CoA hydratase / 3-hydroxybutyryl-CoA epimerase: BM590_B0759.
  (2S,3S)-3-Hydroxy-2-methylbutanoyl-CoA <=> 2-Methylbut-2-enoyl-CoA. (2S,3S)-3-Hydroxy-2-methylbutanoyl-CoA <=> 2-Methylbut-2-enoyl-CoA + H2O (R04204, EC 4.2.1.17). Catalysed by enoyl-CoA hydratase: BM590_A2172, BM590_B0216, BM590_B1077; 3-hydroxyacyl-CoA dehydrogenase / enoyl-CoA hydratase / 3-hydroxybutyryl-CoA epimerase: BM590_B0759.
  2-Methylbut-2-enoyl-CoA <=> (S)-2-Methylbutanoyl-CoA. (S)-2-Methylbutanoyl-CoA + Acceptor <=> 2-Methylbut-2-enoyl-CoA + Reduced acceptor (R03172, EC 1.3.8.1, 1.3.8.7). Catalysed by butyryl-CoA dehydrogenase: BM590_B0423; acyl-CoA dehydrogenase: BM590_B0766.
  trans-3-Hydroxy-L-proline <=> 1-Pyrroline-2-carboxylate. trans-3-Hydroxy-L-proline <=> 1-Pyrroline-2-carboxylate + H2O (R04374, EC 4.2.1.77). Catalysed by trans-L-3-hydroxyproline dehydratase: BM590_A0364.
  Phenylpropanoate <=> cis-3-(Carboxy-ethyl)-3,5-cyclo-hexadiene-1,2-diol. Phenylpropanoate + Oxygen + NADH + H+ <=> cis-3-(Carboxy-ethyl)-3,5-cyclo-hexadiene-1,2-diol + NAD+ (R06782, EC 1.14.12.19). Catalysed by 3-phenylpropionate/trans-cinnamate dioxygenase ferredoxin reductase component: BM590_B0695.
  5-Hydroxyindoleacetaldehyde <=> 5-Hydroxyindoleacetate. 5-Hydroxyindoleacetaldehyde + NAD+ + H2O <=> 5-Hydroxyindoleacetate + H+ + NADH (R04903, EC 1.2.1.3). Catalysed by aldehyde dehydrogenase (NAD+): BM590_B0640, BM590_B0990, BM590_B1031.
  L-Selenocystathionine <=> Selenohomocysteine. L-Selenocystathionine + H2O <=> Selenohomocysteine + Ammonia + Pyruvate (R04941, EC 4.4.1.13). Catalysed by cysteine-S-conjugate beta-lyase: BM590_A0751.
  Selenohomocysteine <=> L-Selenomethionine. Selenohomocysteine + 5-Methyltetrahydropteroyltri-L-glutamate <=> L-Selenomethionine + Tetrahydropteroyltri-L-glutamate (R09365, EC 2.1.1.13). Catalysed by 5-methyltetrahydrofolate--homocysteine methyltransferase: BM590_A0198.
  L-Selenomethionine <=> Methaneselenol. L-Selenomethionine + H2O <=> Methaneselenol + Ammonia + 2-Oxobutanoate (R04770, EC 4.4.1.11). Catalysed by methionine-gamma-lyase: BM590_A1951.
  L-Selenomethionine <=> Selenomethionyl-tRNA(Met). ATP + L-Selenomethionine + tRNA(Met) <=> AMP + Diphosphate + Selenomethionyl-tRNA(Met) (R04773, EC 6.1.1.10). Catalysed by methionyl-tRNA synthetase: BM590_A0997.
  2',3'-Cyclic GMP <=> Guanosine 3'-phosphate. 2',3'-Cyclic GMP + H2O <=> Guanosine 3'-phosphate (R05135, EC 3.1.4.16). Catalysed by 2',3'-cyclic-nucleotide 2'-phosphodiesterase: BM590_A1715.
  Guanosine 3'-phosphate <=> Guanosine. Guanosine 3'-phosphate + H2O <=> Guanosine + Orthophosphate (R02148, EC 3.1.3.6). Catalysed by 5'/3'-nucleotidase: BM590_A0894.
  trans-3-Chloroacrylic acid <=> trans-3-Chloroallyl aldehyde. trans-3-Chloroallyl aldehyde + H2O <=> trans-3-Chloroacrylic acid + 2 H+ (R05237, EC 1.2.1.3). Catalysed by aldehyde dehydrogenase (NAD+): BM590_B0640, BM590_B0990, BM590_B1031.
  trans-3-Chloroallyl aldehyde <=> trans-3-Chloro-2-propene-1-ol. trans-3-Chloro-2-propene-1-ol + NAD+ <=> trans-3-Chloroallyl aldehyde + NADH + H+ (R05233, EC 1.1.1.1). Catalysed by S-(hydroxymethyl)glutathione dehydrogenase / alcohol dehydrogenase: BM590_A0133; alcohol dehydrogenase, propanol-preferring: BM590_A0210, BM590_A1059.
  cis-3-Chloroacrylic acid <=> cis-3-Chloroallyl aldehyde. cis-3-Chloroallyl aldehyde + H2O <=> cis-3-Chloroacrylic acid + 2 H+ (R05238, EC 1.2.1.3). Catalysed by aldehyde dehydrogenase (NAD+): BM590_B0640, BM590_B0990, BM590_B1031.
  cis-3-Chloroallyl aldehyde <=> cis-3-Chloro-2-propene-1-ol. cis-3-Chloro-2-propene-1-ol + NAD+ <=> cis-3-Chloroallyl aldehyde + NADH + H+ (R05234, EC 1.1.1.1). Catalysed by S-(hydroxymethyl)glutathione dehydrogenase / alcohol dehydrogenase: BM590_A0133; alcohol dehydrogenase, propanol-preferring: BM590_A0210, BM590_A1059.
  Chloroacetic acid <=> Chloroacetaldehyde. Chloroacetaldehyde + NAD+ + H2O <=> Chloroacetic acid + NADH + H+ (R05286, EC 1.2.1.3). Catalysed by aldehyde dehydrogenase (NAD+): BM590_B0640, BM590_B0990, BM590_B1031.
  Chloroacetic acid <=> Glycolate. Chloroacetic acid + H2O <=> Glycolate + Hydrochloric acid (R05287, EC 3.8.1.2). Catalysed by 2-haloacid dehalogenase: BM590_A0580.
  Adipyl-CoA <=> 5-Carboxy-2-pentenoyl-CoA. Adipyl-CoA + FAD <=> 5-Carboxy-2-pentenoyl-CoA + FADH2 (R06943, EC 1.3.99.-). Catalysed by acyl-CoA dehydrogenase: BM590_B0214, BM590_B1076.
  4-Chlorocatechol <=> 5-Chloro-2-hydroxymuconic semialdehyde. 4-Chlorocatechol + Oxygen <=> 5-Chloro-2-hydroxymuconic semialdehyde (R05406, EC 1.13.11.2). Catalysed by catechol 2,3-dioxygenase: BM590_A0854.
  Cobalt-precorrin 3 <=> Cobalt-precorrin 4. Cobalt-precorrin 3 + S-Adenosyl-L-methionine <=> Cobalt-precorrin 4 + S-Adenosyl-L-homocysteine (R05809, EC 2.1.1.131). Catalysed by precorrin-3B C17-methyltransferase / cobalt-factor III methyltransferase: BM590_A1305; cobalt-precorrin 5A hydrolase / cobalt-factor III methyltransferase / precorrin-3B C17-methyltransferase: BM590_A1291.
  L-Allothreonine <=> Glycine. L-Allothreonine <=> Glycine + Acetaldehyde (R06171, EC 4.1.2.48). Catalysed by threonine aldolase: BM590_B0053.
  1D-chiro-Inositol <=> 1-Keto-D-chiro-inositol. 1D-chiro-Inositol + NAD+ <=> 1-Keto-D-chiro-inositol + NADH + H+ (R09951, EC 1.1.1.369). Catalysed by myo-inositol 2-dehydrogenase / D-chiro-inositol 1-dehydrogenase: BM590_B0679.
  2-Dehydro-3-deoxy-L-fuconate <=> 2,4-Diketo-3-deoxy-L-fuconate. 2-Dehydro-3-deoxy-L-fuconate + NAD+ <=> 2,4-Diketo-3-deoxy-L-fuconate + NADH + H+ (R10690, EC 1.1.1.434). Catalysed by 2-dehydro-3-deoxy-L-fuconate 4-dehydrogenase: BM590_A0250.
  (S)-2-Aminobutanoate <=> 2-Oxobutanoate. (S)-2-Aminobutanoate + 2-Oxoglutarate <=> 2-Oxobutanoate + L-Glutamate (R10991, EC 2.6.1.42). Catalysed by branched-chain amino acid aminotransferase: BM590_B0635.
  (S)-2-Aminobutanoate <=> gamma-L-Glutamyl-L-2-aminobutyrate. ATP + L-Glutamate + (S)-2-Aminobutanoate <=> ADP + Orthophosphate + gamma-L-Glutamyl-L-2-aminobutyrate (R10993, EC 6.3.2.2). Catalysed by glutamate---cysteine ligase: BM590_B0725.
  gamma-L-Glutamyl-L-2-aminobutyrate <=> Ophthalmate. ATP + gamma-L-Glutamyl-L-2-aminobutyrate + Glycine <=> ADP + Orthophosphate + Ophthalmate (R10994, EC 6.3.2.3). Catalysed by glutathione synthase: BM590_A2122.
  H. pylori KDO2-lipid IVA <=> Stearoyl-KDO2-lipid IVA. Octadecanoyl-[acyl-carrier protein] + H. pylori KDO2-lipid IVA <=> Stearoyl-KDO2-lipid IVA + Acyl-carrier protein (R12193, EC 2.3.1.-). Catalysed by Kdo2-lipid IVA lauroyltransferase/acyltransferase: BM590_A0858.
  Acyl-[acyl-carrier protein] <=> Acyl phosphate. Acyl-[acyl-carrier protein] + Orthophosphate <=> Acyl phosphate + Acyl-carrier protein (R12240, EC 2.3.1.274). Catalysed by phosphate acyltransferase: BM590_A0784.
  Acyl-[acyl-carrier protein] + Malonyl-[acyl-carrier protein] <=> 3-Oxoacyl-[acyl-carrier protein] + CO2 + Acyl-carrier protein (R02768, EC 2.3.1.179, 2.3.1.41). Catalysed by 3-oxoacyl-[acyl-carrier-protein] synthase I: BM590_A2160; 3-oxoacyl-[acyl-carrier-protein] synthase II: BM590_A0478, BM590_A0860, BM590_A0861.

Other genes on the map:
  BM590_A0390: cytochrome c oxidase, cbb3-type, subunit I [K00404; EC 7.1.1.9]
  BM590_A0389: cytochrome c oxidase, cbb3-type, subunit II [K00405]
  BM590_A0387: cytochrome c oxidase, cbb3-type, subunit III [K00406]
  BM590_A0388: CBB3-type cytochrome oxidase component [K00407]
  BM590_A1538: ubiquinol-cytochrome c reductase, iron-sulfur subunit [K00411; EC 7.1.1.8]
  BM590_A1537: cytochrome b [K00412]
  BM590_A1536: cytochrome c1 precursor [K00413]
  ybgT (BM590_B0486): ybgT protein [K00424; EC 7.1.1.7]
  BM590_A0406: ATP synthase F0, A subunit [K02108]
  BM590_A0408: ATP synthase B' chain [K02109]
  BM590_A0409: ATP synthase F0, B subunit [K02109]
  BM590_A0407: ATP synthase C chain [K02110]
  BM590_A1792: ATP synthase F1, alpha subunit [K02111; EC 7.1.2.2, 7.2.2.1]
  BM590_A1790: ATP synthase F1, beta subunit [K02112; EC 7.1.2.2, 7.2.2.1]
  BM590_A1793: ATP synthase F1, delta subunit [K02113]
  BM590_A1789: ATP synthase F1, epsilon subunit [K02114]
  BM590_A1791: ATP synthase F1, gamma subunit [K02115]
  BM590_A0489: cytochrome c oxidase assembly protein ctaG [K02258]
  BM590_A0486: cytochrome c oxidase, subunit I [K02274; EC 7.1.1.9]
  BM590_A0485: cytochrome c oxidase, subunit II [K02275; EC 7.1.1.9]
  BM590_A0490: cytochrome c oxidase subunit 3 [K02276; EC 7.1.1.9]
  BM590_A0043: cytochrome o ubiquinol oxidase, subunit III [K02299]
  BM590_A0044: cytochrome o ubiquinol oxidase subunit IV [K02300]
  BM590_A1341: RbsD or FucU transport [K02431; EC 5.1.3.29]
  BM590_A1438: penicillin-binding protein 2 [K03587; EC 3.4.16.4]
  BM590_A1769: monofunctional biosynthetic peptidoglycan transglycosylase [K03814; EC 2.4.99.28]
  BM590_B0455: NADH dehydrogenase [K03885; EC 1.6.5.9]
  BM590_A0119: penicillin-binding protein, 1A family protein [K05366; EC 2.4.99.28, 3.4.16.4]
  BM590_A0599: penicillin-binding protein, 1A family protein [K05366; EC 2.4.99.28, 3.4.16.4]
  BM590_A0923: penicillin-binding protein, 1A family protein [K05366; EC 2.4.99.28, 3.4.16.4]
  BM590_A0993: serine-type D-Ala-D-Ala carboxypeptidase [K07258; EC 3.4.16.4]
  BM590_A1171: serine-type D-Ala-D-Ala carboxypeptidase [K07258; EC 3.4.16.4]
  BM590_A0039: cytochrome c [K08738]
  cycA (BM590_B0169): Cytochrome c heme-binding site [K08738]
  BM590_B0285: conserved hypothetical protein [K24843]
  BM590_B0884: FMN-dependent dehydrogenase [K29125; EC 1.1.5.15]

The pathway described above: Metabolic pathways - Brucella melitensis M5-90
KEGG pathway bmg01100

Modules complete in this genome:
  Valine/isoleucine biosynthesis, pyruvate => valine / 2-oxobutanoate => isoleucine (M00019)
  Serine biosynthesis, glycerate-3P => serine (M00020)
  Cysteine biosynthesis, serine => cysteine (M00021)
  Shikimate pathway, phosphoenolpyruvate + erythrose-4P => chorismate (M00022)
  Tryptophan biosynthesis, chorismate => tryptophan (M00023)
  GABA (gamma-Aminobutyrate) shunt (M00027)
  Tetrahydrofolate biosynthesis, GTP => THF (M00126)
  Histidine biosynthesis, PRPP => histidine (M00026)
  Ornithine biosynthesis, glutamate => ornithine (M00028)
  Pyrimidine degradation, uracil => beta-alanine, thymine => 3-aminoisobutanoate (M00046)
  De novo purine biosynthesis, PRPP + glutamine => IMP (M00048)
  Adenine ribonucleotide biosynthesis, IMP => ADP,ATP (M00049)
  Guanine ribonucleotide biosynthesis, IMP => GDP,GTP (M00050)
  Pyrimidine ribonucleotide biosynthesis, UMP => UDP/UTP,CDP/CTP (M00052)
  Cytochrome c oxidase, cbb3-type (M00156)
  Polyamine biosynthesis, arginine => ornithine => putrescine (M00134)
  Deoxyribonucleotide biosynthesis, ADP/GDP/CDP/UDP => dATP/dGTP/dCTP/dUTP (M00053)
  Leucine degradation, leucine => acetoacetate + acetyl-CoA (M00036)
  beta-Oxidation, acyl-CoA synthesis (M00086)
  Glucuronate degradation, glucuronate => pyruvate + glyceraldehyde-3P (M00061)
  Cytochrome bd ubiquinol oxidase (M00153)
  NADH:quinone oxidoreductase, prokaryotes (M00144)
  Succinate dehydrogenase, prokaryotes (M00149)
  Citrate cycle, first carbon oxidation, oxaloacetate => 2-oxoglutarate (M00010)
  Citrate cycle, second carbon oxidation, 2-oxoglutarate => oxaloacetate (M00011)
  Glyoxylate cycle (M00012)
  Glycolysis, core module involving three-carbon compounds (M00002)
  Gluconeogenesis, oxaloacetate => fructose-6P (M00003)
  Pentose phosphate pathway (Pentose phosphate cycle) (M00004)
  PRPP biosynthesis, ribose-5P => PRPP (M00005)
  Pentose phosphate pathway, oxidative phase, glucose-6P => ribulose-5P (M00006)
  Glutathione biosynthesis, glutamate => glutathione (M00118)
  Pentose phosphate pathway, non-oxidative phase, fructose-6P => ribose-5P (M00007)
  Entner-Doudoroff pathway, glucose-6P => glyceraldehyde-3P + pyruvate (M00008)
  Citrate cycle (TCA cycle, Krebs cycle) (M00009)
  Proline biosynthesis, glutamate => proline (M00015)
  Lysine biosynthesis, succinyl-DAP pathway, aspartate => lysine (M00016)
  Threonine biosynthesis, aspartate => homoserine => threonine (M00018)
  Coenzyme A biosynthesis, pantothenate => CoA (M00120)
  Biotin biosynthesis, pimeloyl-ACP/CoA => biotin (M00123)
  Propanoyl-CoA metabolism, propanoyl-CoA => succinyl-CoA (M00741)
  Assimilatory sulfate reduction, sulfate => H2S (M00176)
  Denitrification, nitrate => nitrogen (M00529)
  Cytochrome bc1 complex respiratory unit (M00151)
  Cytochrome c oxidase, prokaryotes (M00155)
  UDP-Glc biosynthesis, Glc => UDP-Glc (M00549)
  Betaine biosynthesis, choline => betaine (M00555)
  Glycine cleavage system (M00621)
  Cytochrome o ubiquinol oxidase (M00417)
  Isoleucine biosynthesis, threonine => 2-oxobutanoate => isoleucine (M00570)
  F-type ATPase, prokaryotes and chloroplasts (M00157)
  Leucine biosynthesis, 2-oxoisovalerate => 2-oxoisocaproate (M00432)
  Fatty acid biosynthesis, initiation (M00082)
  Fatty acid biosynthesis, elongation (M00083)
  Pyruvate oxidation, pyruvate => acetyl-CoA (M00307)
  Phosphatidylcholine (PC) biosynthesis, PE => PC (M00091)
  Phosphatidylethanolamine (PE) biosynthesis, PA => PS => PE (M00093)
  CAM (Crassulacean acid metabolism), light (M00169)
  Arginine biosynthesis, ornithine => arginine (M00844)
  Lipoic acid biosynthesis, plants and bacteria, octanoyl-ACP => dihydrolipoyl-E2/H (M00881)
  Molybdenum cofactor biosynthesis, GTP => molybdenum cofactor (M00880)
  Pyrimidine deoxyribonucleotide biosynthesis, UDP => dTTP (M00938)
  Proline degradation, proline => glutamate (M00970)
  Guanine ribonucleotide degradation, GMP => Urate (M00959)
  UDP-GlcNAc biosynthesis, prokaryotes, Fru-6P => UDP-GlcNAc (M00909)
  Adenine ribonucleotide degradation, AMP => Urate (M00958)
  UDP-MurNAc biosynthesis, Fru-6P => UDP-MurNAc (M00995)
  GDP-L-Fuc biosynthesis, GDP-Man => GDP-L-Fuc (M01016)
  PreQ1 biosynthesis, GTP => 7-Aminomethyl-7-deazaguanine (M00988)
  UDP-Xyl/L-Ara biosynthesis, UDP-Glc => UDP-Xyl => UDP-L-Ala (M00997)
  GDP-D-Rha4NFormyl biosynthesis, GDP-Man => GDP-D-Rha4N => GDP-D-Rha4NFormyl (M01034)
  GDP-D-Rha4N biosynthesis, Fru-6P => GDP-D-Rha4N (M01006)
  GDP-Man biosynthesis, Fru-6P => GDP-Man (M01000)

Related pathways:
  Glycolysis / Gluconeogenesis; Citrate cycle (TCA cycle); Pentose phosphate pathway; Pentose and glucuronate interconversions; Fructose and mannose metabolism; Galactose metabolism; Ascorbate and aldarate metabolism; Fatty acid biosynthesis; Fatty acid degradation; Secondary bile acid biosynthesis; Ubiquinone and other terpenoid-quinone biosynthesis; Oxidative phosphorylation; Arginine biosynthesis; Purine metabolism; Pyrimidine metabolism; Alanine, aspartate and glutamate metabolism; Glycine, serine and threonine metabolism; Monobactam biosynthesis; Cysteine and methionine metabolism; Valine, leucine and isoleucine degradation; Valine, leucine and isoleucine biosynthesis; Lysine biosynthesis; Lysine degradation; Arginine and proline metabolism; Carbapenem biosynthesis; Histidine metabolism; Tyrosine metabolism; Phenylalanine metabolism; Chlorocyclohexane and chlorobenzene degradation; Benzoate degradation; Tryptophan metabolism; Phenylalanine, tyrosine and tryptophan biosynthesis; Novobiocin biosynthesis; beta-Alanine metabolism; Taurine and hypotaurine metabolism; Phosphonate and phosphinate metabolism; Selenocompound metabolism; Cyanoamino acid metabolism; D-Amino acid metabolism; Glutathione metabolism; Starch and sucrose metabolism; Amino sugar and nucleotide sugar metabolism; Streptomycin biosynthesis; Polyketide sugar unit biosynthesis; Lipopolysaccharide biosynthesis; O-Antigen nucleotide sugar biosynthesis; O-Antigen repeat unit biosynthesis; Exopolysaccharide biosynthesis; Peptidoglycan biosynthesis; Teichoic acid biosynthesis; Glycerolipid metabolism; Inositol phosphate metabolism; Glycerophospholipid metabolism; Pyruvate metabolism; Xylene degradation; Chloroalkane and chloroalkene degradation; Naphthalene degradation; Aminobenzoate degradation; Glyoxylate and dicarboxylate metabolism; Nitrotoluene degradation; Propanoate metabolism; Styrene degradation; Butanoate metabolism; C5-Branched dibasic acid metabolism; One carbon pool by folate; Methane metabolism; Thiamine metabolism; Riboflavin metabolism; Vitamin B6 metabolism; Nicotinate and nicotinamide metabolism; Pantothenate and CoA biosynthesis; Biotin metabolism; Lipoic acid metabolism; Folate biosynthesis; Porphyrin metabolism; Terpenoid backbone biosynthesis; Pinene, camphor and geraniol degradation; Nitrogen metabolism; Sulfur metabolism; Caprolactam degradation; Biosynthesis of various plant secondary metabolites; Biosynthesis of unsaturated fatty acids; Biosynthesis of siderophore group nonribosomal peptides
